Pathway: Carbon metabolism - Streptococcus hillyeri
KEGG pathway shil01200
Organism: Streptococcus hillyeri (Prokaryotes > Bacteria > Bacilli > Streptococcus)
Projected from a reference pathway through KEGG orthologs, so not all of it need apply to this organism.
Only part of this genome's gene assignments is listed here.
Class: Pathway map

[Cysteine biosynthesis, serine => cysteine (module M00021, complete in this genome)]
1. L-Serine => O-Acetyl-L-serine. L-Serine + Acetyl-CoA <=> O-Acetyl-L-serine + CoA (R00586, EC 2.3.1.30). Catalysed by serine O-acetyltransferase: cysE (AB6M99_01275).
2. O-Acetyl-L-serine + Hydrogen sulfide => L-Cysteine. O-Acetyl-L-serine + Hydrogen sulfide <=> L-Cysteine + Acetate (R00897, EC 2.5.1.47). Catalysed by cysteine synthase: cysK (AB6M99_08015).

[Glycolysis (Embden-Meyerhof pathway), glucose => pyruvate (module M00001, partly present)]
1. alpha-D-Glucose => alpha-D-Glucose 6-phosphate. ATP + alpha-D-Glucose <=> ADP + alpha-D-Glucose 6-phosphate (R01786, EC 2.7.1.2). Catalysed by glucokinase: AB6M99_06835.
2. alpha-D-Glucose 6-phosphate <=> D-Fructose 6-phosphate. Reaction R13199.
3. D-Fructose 6-phosphate => D-Fructose 1,6-bisphosphate. ATP + D-Fructose 6-phosphate <=> ADP + D-Fructose 1,6-bisphosphate (R00756, EC 2.7.1.11). Catalysed by 6-phosphofructokinase 1: pfkA (AB6M99_02540).
4. D-Fructose 1,6-bisphosphate <=> Glycerone phosphate + D-Glyceraldehyde 3-phosphate. Reaction R01068.
5. Glycerone phosphate <=> D-Glyceraldehyde 3-phosphate. D-Glyceraldehyde 3-phosphate <=> Glycerone phosphate (R01015, EC 5.3.1.1). Catalysed by triosephosphate isomerase (TIM): tpiA (AB6M99_07765).
6. D-Glyceraldehyde 3-phosphate <=> 3-Phospho-D-glyceroyl phosphate. D-Glyceraldehyde 3-phosphate + Orthophosphate + NAD+ <=> 3-Phospho-D-glyceroyl phosphate + NADH + H+ (R01061, EC 1.2.1.12). Catalysed by glyceraldehyde 3-phosphate dehydrogenase (phosphorylating): gap (AB6M99_01475).
7. 3-Phospho-D-glyceroyl phosphate <=> 3-Phospho-D-glycerate. ATP + 3-Phospho-D-glycerate <=> ADP + 3-Phospho-D-glyceroyl phosphate (R01512, EC 2.7.2.3). Catalysed by phosphoglycerate kinase: pgk (AB6M99_01410).
8. 3-Phospho-D-glycerate <=> 2-Phospho-D-glycerate. Reaction R01518.
9. 2-Phospho-D-glycerate <=> Phosphoenolpyruvate. Reaction R00658.
10. Phosphoenolpyruvate => Pyruvate. ATP + Pyruvate <=> ADP + Phosphoenolpyruvate (R00200, EC 2.7.1.40). Catalysed by pyruvate kinase: pyk (AB6M99_02545).

[Pentose phosphate pathway, non-oxidative phase, fructose-6P => ribose-5P (module M00007, partly present)]
1. D-Fructose 6-phosphate + D-Glyceraldehyde 3-phosphate <=> D-Erythrose 4-phosphate + D-Xylulose 5-phosphate (R01067, EC 2.2.1.1). Catalysed by transketolase: tkt (AB6M99_10055).
2. D-Erythrose 4-phosphate + D-Fructose 6-phosphate <=> Sedoheptulose 7-phosphate + D-Glyceraldehyde 3-phosphate. Reaction R08575.
3. Sedoheptulose 7-phosphate + D-Glyceraldehyde 3-phosphate <=> D-Ribose 5-phosphate + D-Xylulose 5-phosphate (R01641, EC 2.2.1.1). Catalysed by transketolase: tkt.
4. D-Xylulose 5-phosphate <=> D-Ribulose 5-phosphate. Reaction R01529.
5. D-Ribulose 5-phosphate <=> D-Ribose 5-phosphate. D-Ribose 5-phosphate <=> D-Ribulose 5-phosphate (R01056, EC 5.3.1.6). Catalysed by ribose 5-phosphate isomerase A: rpiA (AB6M99_07380).

[Further reactions]
Acetyl-CoA => Malonyl-CoA. ATP + Acetyl-CoA + HCO3- <=> ADP + Orthophosphate + Malonyl-CoA (R00742, EC 6.4.1.2). Catalysed by acetyl-CoA carboxylase carboxyl transferase subunit beta: accD (AB6M99_01635).
Glycine => L-Serine. 5,10-Methylenetetrahydrofolate + Glycine + H2O <=> Tetrahydrofolate + L-Serine (R00945, EC 2.1.2.1). Catalysed by glycine hydroxymethyltransferase: glyA (AB6M99_05880).
Glycine => Ammonia. Glycine + Tetrahydrofolate + NAD+ <=> 5,10-Methylenetetrahydrofolate + Ammonia + CO2 + NADH + H+ (R01221, EC 1.4.1.27). Catalysed by dihydrolipoyl dehydrogenase: lpdA (AB6M99_00685).
Dihydrolipoylprotein => Lipoylprotein. Dihydrolipoylprotein + NAD+ <=> Lipoylprotein + NADH + H+ (R03815, EC 1.8.1.4). Catalysed by dihydrolipoyl dehydrogenase: lpdA.
Pyruvate => Acetyl-CoA. Pyruvate + CoA + NAD+ <=> Acetyl-CoA + CO2 + NADH + H+ (R00209, EC 1.2.1.104). Catalysed by dihydrolipoyl dehydrogenase: lpdA.
2-Oxoglutarate => Succinyl-CoA. 2-Oxoglutarate + CoA + NAD+ <=> Succinyl-CoA + CO2 + NADH + H+ (R08549, EC 1.2.1.105). Catalysed by dihydrolipoyl dehydrogenase: lpdA.
L-Serine => Ammonia + Pyruvate. L-Serine <=> Pyruvate + Ammonia (R00220, EC 4.3.1.19). Catalysed by threonine dehydratase: ilvA (AB6M99_09615).

[Modules complete in this genome]
Cysteine biosynthesis, serine => cysteine (M00021)
